Taurine and hypotaurine metabolism in Yersinia enterocolitica subsp palearctica 556 8265
Subsystem of AGORA2 Yersinia enterocolitica subsp palearctica 556 8265, a genome-scale metabolic model of Yersinia enterocolitica subsp palearctica 556 8265, version 2.01. It holds 3 reactions and 5 genes.

reaction | equation | compartment | EC | gene rule | PMID
LCYSTCBOXL: 3-Sulfoalanine Carboxy-Lyase | L-cysteate(1-) + proton → Carbon dioxide + Taurine | cytosol | 4.1.1.15, 4.1.1.29 | WP_005157082.1 | -
TAUAT: L-arginine:taurine amidinotransferase | L-arginine + Taurine ⇌ Ornithine + Taurocyamine | cytosol | - | YEPF_RS07705 or YEPF_RS10890 or WP_005157047.1 | -
r0381: Hypotaurine:NAD+ Oxidoreductase | Water + Hypotaurine + Nicotinamide adenine dinucleotide ⇌ proton + Nicotinamide adenine dinucleotide - reduced + Taurine | cytosol | - | WP_005157379.1 | -

Genes: WP_005157082.1, YEPF_RS07705, YEPF_RS10890, WP_005157047.1, WP_005157379.1